One subsystem of Escherichia_coli_K12_SEED_model (yw595/SEED), a genome-scale metabolic model of Escherichia coli K-12: 21 reactions and 24 genes.
The model file names no subsystems; reactions are grouped by the subsystem or pathway that their identifiers have in BiGG, VMH, KEGG or MetaCyc, so a group may be only a fragment of its pathway.

1. D-Glycerate:NADP+ 2-oxidoreductase, EC 1.1.1.26
   NADH + H+ + Hydroxypyruvate → NAD + Glycerate  (cytosol)
   Genes: peg.1018orpeg.3485

2. ATP:(R)-glycerate 3-phosphotransferase, EC 2.7.1.31
   ATP + Glycerate → ADP + 3-Phosphoglycerate  (cytosol)
   Genes: peg.510orpeg.3069

3. 3-Phospho-D-glycerate:NAD+ 2-oxidoreductase, EC 1.1.1.95
   NAD + 3-Phosphoglycerate → NADH + H+ + 3-Phosphonooxypyruvate  (cytosol)
   Genes: peg.2864

4. 3-Phosphoserine:2-oxoglutarate aminotransferase, EC 2.6.1.52
   L-Glutamate + 3-Phosphonooxypyruvate → 2-Oxoglutarate + phosphoserine  (cytosol)
   Genes: peg.892

5. L-O-Phosphoserine phosphohydrolase, EC 3.1.3.3
   H2O + phosphoserine → Phosphate + L-Serine + H+  (cytosol)
   Genes: peg.4296

6. 5,10-Methylenetetrahydrofolate:glycine hydroxymethyltransferase, EC 2.1.2.1
   L-Serine + Tetrahydrofolate → H2O + Glycine + 5-10-Methylenetetrahydrofolate  (cytosol)
   Genes: peg.2521

7. L-Threonine acetaldehyde-lyase, EC 4.1.2.5
   L-Threonine ⇌ Glycine + Acetaldehyde  (cytosol)
   Genes: peg.856orpeg.2521

8. L-serine ammonia-lyase, EC 4.3.1.15
   L-Serine → NH3 + Pyruvate  (cytosol)
   Genes: ((peg.1797orpeg.2753)orpeg.3645)or(peg.3057andpeg.3058)

9. L-Serine hydro-lyase (adding indoleglycerol-phosphate), EC 4.2.1.20
   L-Serine + Indoleglycerol phosphate → H2O + L-Tryptophan + Glyceraldehyde3-phosphate  (cytosol)
   Genes: peg.1247andpeg.1248

10. D-Glycerate:NADP+ 2-oxidoreductase, EC 1.1.1.79
   NADPH + H+ + Hydroxypyruvate → NADP + Glycerate  (cytosol)
   Genes: peg.1018orpeg.3485

11. D-serine ammonia-lyase, EC 4.3.1.18
   D-Serine → NH3 + Pyruvate  (cytosol)
   Genes: peg.2339

12. L-Homoserine:NADP+ oxidoreductase, EC 1.1.1.3
   NADP + L-Homoserine ⇌ NADPH + H+ + L-Aspartate4-semialdehyde  (cytosol)
   Genes: peg.3859orpeg.2

13. L-Aspartate-4-semialdehyde:NADP+ oxidoreductase (phosphorylating), EC 1.2.1.11
   NADP + Phosphate + L-Aspartate4-semialdehyde ⇌ NADPH + 4-Phospho-L-aspartate  (cytosol)
   Genes: peg.3367

14. ATP:L-aspartate 4-phosphotransferase, EC 2.7.2.4
   ATP + L-Aspartate + H+ ⇌ ADP + 4-Phospho-L-aspartate  (cytosol)
   Genes: (peg.2orpeg.3859)orpeg.3933

15. ATP:L-homoserine O-phosphotransferase, EC 2.7.1.39
   ATP + L-Homoserine → ADP + O-Phospho-L-homoserine  (cytosol)
   Genes: peg.3

16. O-Phospho-L-homoserine phospho-lyase (adding water), EC 4.2.99.2
   H2O + O-Phospho-L-homoserine → Phosphate + H+ + L-Threonine  (cytosol)
   Genes: peg.4

17. L-Threonine:NAD+ oxidoreductase, EC 1.1.1.103
   NAD + L-Threonine → NADH + H+ + L-2-Amino-acetoacetate  (cytosol)
   Genes: peg.3552

18. Succinyl-CoA:glycine C-succinyl-transferase(decarboxylating), EC 2.3.1.37
   CoA + L-2-Amino-acetoacetate → Acetyl-CoA + Glycine  (cytosol)
   Genes: peg.3553

19. L-threonine ammonia-lyase, EC 4.3.1.19
   L-Threonine → NH3 + 2-Oxobutyrate  (cytosol)
   Genes: ((peg.3063orpeg.1797)orpeg.2753)orpeg.3702

20. p-cumic alcohol:NAD+ oxidoreductase, EC 1.2.1.8
   H2O + NAD + Betaine aldehyde → NADH + 2 H+ + BET  (cytosol)
   Genes: peg.309

21. p-Cumic alcohol:NADP+ oxidoreductase, EC 1.2.1.8
   H2O + NADP + Betaine aldehyde → NADPH + 2 H+ + BET  (cytosol)
   Genes: peg.309

Subsystem: Glycine, serine and threonine metabolism